Pathway: Biosynthesis of secondary metabolites - Clavibacter seminis (part 2 of 2)
KEGG pathway csei01110
Organism: Clavibacter seminis (Prokaryotes > Bacteria > Actinomycetota > Clavibacter)
Genes are placed on KEGG's reference pathway by orthology. The organism may not use every step.
Only part of this genome's gene assignments is listed here.

Further reactions
* trans,trans-Farnesyl diphosphate <=> di-trans,poly-cis-Undecaprenyl diphosphate. trans,trans-Farnesyl diphosphate + 8 Isopentenyl diphosphate <=> di-trans,poly-cis-Undecaprenyl diphosphate + 8 Diphosphate (R06447, EC 2.5.1.31). Catalysed by undecaprenyl diphosphate synthase: KYT88_08175.
* Acetate <=> Acetyl-CoA. ATP + Acetate + CoA <=> AMP + Diphosphate + Acetyl-CoA (R00235, EC 6.2.1.1). Catalysed by acetyl-CoA synthetase: acs (KYT88_04765).
* Malonyl-CoA <=> Dodecanoyl-[acyl-carrier protein]. Malonyl-CoA + Acetyl-CoA <=> Dodecanoyl-[acyl-carrier protein] (R11671). Catalysed by 3-oxoacyl-[acyl-carrier protein] reductase: KYT88_05945, KYT88_05950.
* L-Aspartate <=> Oxaloacetate. L-Aspartate + 2-Oxoglutarate <=> Oxaloacetate + L-Glutamate (R00355, EC 2.6.1.1). Catalysed by aspartate aminotransferase: KYT88_14575.
* Phosphoenolpyruvate + Glycerone <=> Pyruvate + Glycerone phosphate (R01012, EC 2.7.1.121). Catalysed by phosphoenolpyruvate---glycerone phosphotransferase subunit DhaK: dhaK (KYT88_09520).
* Pyruvate <=> Phosphoenolpyruvate. ATP + Pyruvate <=> ADP + Phosphoenolpyruvate (R00200, EC 2.7.1.40). Catalysed by pyruvate kinase: pyk (KYT88_09145).
* Pyruvate <=> Acetyl-CoA. Pyruvate + CoA + NAD+ <=> Acetyl-CoA + CO2 + NADH + H+ (R00209, EC 1.2.1.104). Catalysed by pyruvate dehydrogenase E1 component: aceE (KYT88_08405); dihydrolipoyl dehydrogenase: lpdA; pyruvate dehydrogenase E2 component (dihydrolipoyllysine-residue acetyltransferase): sucB (KYT88_08515).
* Oxaloacetate <=> Phosphoenolpyruvate. GTP + Oxaloacetate <=> GDP + Phosphoenolpyruvate + CO2 (R00431, EC 4.1.1.32). Catalysed by phosphoenolpyruvate carboxykinase (GTP): KYT88_07645.
* Oxaloacetate <=> Phosphoenolpyruvate. ITP + Oxaloacetate <=> IDP + Phosphoenolpyruvate + CO2 (R00726, EC 4.1.1.32). Catalysed by phosphoenolpyruvate carboxykinase (GTP): KYT88_07645.
* L-Tyrosine <=> 3-(4-Hydroxyphenyl)pyruvate. L-Tyrosine + 2-Oxoglutarate <=> 3-(4-Hydroxyphenyl)pyruvate + L-Glutamate (R00734, EC 2.6.1.1). Catalysed by aspartate aminotransferase: KYT88_14575.
* Dimethylallyl diphosphate <=> tRNA containing 6-isopentenyladenosine. Dimethylallyl diphosphate + tRNA adenine <=> Diphosphate + tRNA containing 6-isopentenyladenosine (R01122, EC 2.5.1.75). Catalysed by tRNA dimethylallyltransferase: miaA (KYT88_10505).
* 2-Oxoglutarate <=> Succinyl-CoA. 2-Oxoglutarate + CoA + NAD+ <=> Succinyl-CoA + CO2 + NADH + H+ (R08549, EC 1.2.1.105). Catalysed by dihydrolipoyl dehydrogenase: lpdA.
* L-Glutamate <=> 2-Oxoglutarate. 2 L-Glutamate + NADP+ <=> L-Glutamine + 2-Oxoglutarate + NADPH + H+ (R00114, EC 1.4.1.13). Catalysed by glutamate synthase (NADPH) large chain: gltB (KYT88_09155).
* L-Glutamate <=> L-Glutamyl 5-phosphate. ATP + L-Glutamate <=> ADP + L-Glutamyl 5-phosphate (R00239, EC 2.7.2.11). Catalysed by glutamate 5-kinase: proB (KYT88_07740).
* L-Glutamate <=> N-Acetyl-L-glutamate. Acetyl-CoA + L-Glutamate <=> CoA + N-Acetyl-L-glutamate (R00259, EC 2.3.1.1). Catalysed by N-acetylglutamate synthase: KYT88_01380.
* N-Acetyl-L-glutamate <=> N-Acetyl-L-glutamate 5-phosphate. ATP + N-Acetyl-L-glutamate <=> ADP + N-Acetyl-L-glutamate 5-phosphate (R02649, EC 2.7.2.8). Catalysed by acetylglutamate kinase: argB (KYT88_10390).
* L-Glutamate + L-Aspartate 4-semialdehyde <=> 2-Oxoglutarate + L-2,4-Diaminobutanoate (R06977, EC 2.6.1.76). Catalysed by diaminobutyrate-2-oxoglutarate transaminase: ectB (KYT88_15060).
* Uroporphyrinogen I <=> Coproporphyrinogen I. Uroporphyrinogen I <=> Coproporphyrinogen I + 4 CO2 (R04972, EC 4.1.1.37). Catalysed by uroporphyrinogen decarboxylase: hemE.
* Coproporphyrinogen III <=> Coproporphyrin III. Coproporphyrinogen III + 3 Oxygen <=> Coproporphyrin III + 3 Hydrogen peroxide (R04178, EC 1.3.3.15). Catalysed by protoporphyrinogen/coproporphyrinogen III oxidase: hemG.
* 3-Phospho-D-glycerate <=> 3-Phospho-D-glyceroyl phosphate. ATP + 3-Phospho-D-glycerate <=> ADP + 3-Phospho-D-glyceroyl phosphate (R01512, EC 2.7.2.3). Catalysed by phosphoglycerate kinase: KYT88_09065.
* 3-Phospho-D-glycerate <=> 3-Phosphonooxypyruvate. 3-Phospho-D-glycerate + NAD+ <=> 3-Phosphonooxypyruvate + NADH + H+ (R01513, EC 1.1.1.95). Catalysed by D-3-phosphoglycerate dehydrogenase / 2-oxoglutarate reductase: serA (KYT88_05705).
* L-Serine <=> Pyruvate. L-Serine <=> Pyruvate + Ammonia (R00220, EC 4.3.1.19). Catalysed by threonine dehydratase: ilvA (KYT88_11680).
* L-Serine <=> O-Phospho-L-serine. O-Phospho-L-serine + H2O <=> L-Serine + Orthophosphate (R00582, EC 3.1.3.3). Catalysed by phosphoserine phosphatase: serB (KYT88_08950).
* O-Phospho-L-serine <=> 3-Phosphonooxypyruvate. O-Phospho-L-serine + 2-Oxoglutarate <=> 3-Phosphonooxypyruvate + L-Glutamate (R04173, EC 2.6.1.52). Catalysed by phosphoserine aminotransferase: serC (KYT88_12770).
* 2-(2'-Methylthio)ethylmalic acid <=> 3-(2'-Methylthio)ethylmalic acid (R08620, EC 4.2.1.170). Catalysed by 3-isopropylmalate/(R)-2-methylmalate dehydratase large subunit: leuC.
* L-Homocysteine <=> L-Methionine. S-Methyl-L-methionine + L-Homocysteine <=> 2 L-Methionine (R11063, EC 2.1.1.10). Catalysed by homocysteine S-methyltransferase: mmuM (KYT88_14800).
* D-Glycerate <=> 2-Phospho-D-glycerate. D-Glycerate + ATP <=> 2-Phospho-D-glycerate + ADP (R08572, EC 2.7.1.165). Catalysed by glycerate 2-kinase: KYT88_15495.
* 2-Phospho-D-glycerate <=> Phosphoenolpyruvate. 2-Phospho-D-glycerate <=> Phosphoenolpyruvate + H2O (R00658, EC 4.2.1.11). Catalysed by enolase 1/2/3: eno (KYT88_11780).
* 2-Phospho-D-glycerate <=> 3-Phospho-D-glycerate (R01518, EC 5.4.2.11). Catalysed by 2,3-bisphosphoglycerate-dependent phosphoglycerate mutase: KYT88_12905.
* Ammonia <=> L-Glutamine. L-Glutamine + H2O <=> L-Glutamate + Ammonia (R00256, EC 3.5.1.2, 6.3.5.5). Catalysed by carbamoyl-phosphate synthase large subunit: carB; carbamoyl-phosphate synthase small subunit: carA; phosphoribosylformylglycinamidine synthase subunit PurQ / glutaminase: purQ (KYT88_03595).
* L-Proline <=> (S)-1-Pyrroline-5-carboxylate. L-Proline + NAD+ <=> (S)-1-Pyrroline-5-carboxylate + NADH + H+ (R01248, EC 1.5.1.2). Catalysed by pyrroline-5-carboxylate reductase: proC (KYT88_02620).
* L-Proline <=> (S)-1-Pyrroline-5-carboxylate. L-Proline + NADP+ <=> (S)-1-Pyrroline-5-carboxylate + NADPH + H+ (R01251, EC 1.5.1.2). Catalysed by pyrroline-5-carboxylate reductase: proC.
* ATP + Glycerol <=> ADP + sn-Glycerol 3-phosphate (R00847, EC 2.7.1.30). Catalysed by glycerol kinase: glpK (KYT88_09530).
* ADP <=> ATP. ATP + NDP <=> ADP + Nucleoside triphosphate (R00331, EC 2.7.4.6). Catalysed by nucleoside-diphosphate kinase: ndk (KYT88_07705).
* L-Ornithine <=> L-Glutamate 5-semialdehyde. L-Ornithine + 2-Oxoglutarate <=> L-Glutamate 5-semialdehyde + L-Glutamate (R00667, EC 2.6.1.13). Catalysed by ornithine--oxo-acid transaminase: rocD (KYT88_03065).
* N-Acetyl-L-glutamate 5-semialdehyde <=> N-Acetyl-L-glutamate 5-phosphate. N-Acetyl-L-glutamate 5-semialdehyde + Orthophosphate + NADP+ <=> N-Acetyl-L-glutamate 5-phosphate + NADPH + H+ (R03443, EC 1.2.1.38). Catalysed by N-acetyl-gamma-glutamyl-phosphate reductase: argC (KYT88_10400).
* sn-Glycerol 3-phosphate <=> Glycerone phosphate. sn-Glycerol 3-phosphate + NAD+ <=> Glycerone phosphate + NADH + H+ (R00842, EC 1.1.1.94). Catalysed by glycerol-3-phosphate dehydrogenase (NAD(P)+): KYT88_06980.
* sn-Glycerol 3-phosphate <=> Glycerone phosphate. sn-Glycerol 3-phosphate + NADP+ <=> Glycerone phosphate + NADPH + H+ (R00844, EC 1.1.1.94). Catalysed by glycerol-3-phosphate dehydrogenase (NAD(P)+): KYT88_06980.
* D-Ribulose 5-phosphate <=> D-Xylulose 5-phosphate (R01529, EC 5.1.3.1). Catalysed by ribulose-phosphate 3-epimerase: rpe (KYT88_09220).
* 2-Polyprenyl-6-methoxy-1,4-benzoquinone <=> 2-Polyprenyl-3-methyl-6-methoxy-1,4-benzoquinone. 2-Polyprenyl-6-methoxy-1,4-benzoquinone + S-Adenosyl-L-methionine <=> 2-Polyprenyl-3-methyl-6-methoxy-1,4-benzoquinone + S-Adenosyl-L-homocysteine (R08774). Catalysed by demethylmenaquinone methyltransferase / 2-methoxy-6-polyprenyl-1,4-benzoquinol methylase: ubiE.
* D-Fructose 6-phosphate <=> D-Fructose 1,6-bisphosphate. ATP + D-Fructose 6-phosphate <=> ADP + D-Fructose 1,6-bisphosphate (R00756, EC 2.7.1.11). Catalysed by ATP-dependent phosphofructokinase / diphosphate-dependent phosphofructokinase: KYT88_02935.
* D-Fructose 1,6-bisphosphate <=> Glycerone phosphate + D-Glyceraldehyde 3-phosphate (R01068, EC 4.1.2.13). Catalysed by fructose-bisphosphate aldolase, class II: fbaA (KYT88_11585).
* D-Glyceraldehyde 3-phosphate <=> Glycerone phosphate (R01015, EC 5.3.1.1). Catalysed by triosephosphate isomerase (TIM): KYT88_03905, tpiA (KYT88_09060).
* D-Glyceraldehyde 3-phosphate <=> 3-Phospho-D-glyceroyl phosphate. D-Glyceraldehyde 3-phosphate + Orthophosphate + NAD+ <=> 3-Phospho-D-glyceroyl phosphate + NADH + H+ (R01061, EC 1.2.1.12). Catalysed by glyceraldehyde 3-phosphate dehydrogenase (phosphorylating): gap (KYT88_09070).
* D-Glyceraldehyde 3-phosphate + D-Fructose 6-phosphate <=> D-Erythrose 4-phosphate + D-Xylulose 5-phosphate. D-Fructose 6-phosphate + D-Glyceraldehyde 3-phosphate <=> D-Erythrose 4-phosphate + D-Xylulose 5-phosphate (R01067, EC 2.2.1.1). Catalysed by transketolase: tkt (KYT88_09020).
* D-Glyceraldehyde 3-phosphate + Sedoheptulose 7-phosphate <=> D-Xylulose 5-phosphate + D-Ribose 5-phosphate. Sedoheptulose 7-phosphate + D-Glyceraldehyde 3-phosphate <=> D-Ribose 5-phosphate + D-Xylulose 5-phosphate (R01641, EC 2.2.1.1). Catalysed by transketolase: tkt.
* D-Ribose 5-phosphate <=> 5-Phospho-alpha-D-ribose 1-diphosphate. ATP + D-Ribose 5-phosphate <=> AMP + 5-Phospho-alpha-D-ribose 1-diphosphate (R01049, EC 2.7.6.1). Catalysed by ribose-phosphate pyrophosphokinase: KYT88_11835.
* D-Glyceraldehyde 3-phosphate + Sedoheptulose 7-phosphate <=> D-Erythrose 4-phosphate + D-Fructose 6-phosphate. Sedoheptulose 7-phosphate + D-Glyceraldehyde 3-phosphate <=> D-Erythrose 4-phosphate + D-Fructose 6-phosphate (R08575, EC 2.2.1.2). Catalysed by transaldolase: tal (KYT88_09025).
* D-Fructose 6-phosphate <=> D-Fructose 1,6-bisphosphate. D-Fructose 1,6-bisphosphate + H2O <=> D-Fructose 6-phosphate + Orthophosphate (R00762, EC 3.1.3.11). Catalysed by fructose-1,6-bisphosphatase II: glpX (KYT88_14245).
* D-Fructose 6-phosphate <=> D-Fructose 1,6-bisphosphate. Diphosphate + D-Fructose 6-phosphate <=> Orthophosphate + D-Fructose 1,6-bisphosphate (R00764, EC 2.7.1.90). Catalysed by ATP-dependent phosphofructokinase / diphosphate-dependent phosphofructokinase: KYT88_02935.
* 2-Oxoadipate <=> Glutaryl-CoA. 2-Oxoadipate + CoA + NAD+ <=> Glutaryl-CoA + CO2 + NADH + H+ (R01933, EC 1.2.1.-). Catalysed by dihydrolipoyl dehydrogenase: lpdA.
* Indole <=> L-Tryptophan. L-Serine + Indole <=> L-Tryptophan + H2O (R00674, EC 4.2.1.20). Catalysed by tryptophan synthase alpha chain: trpA.
* L-Arginine <=> Urea + L-Ornithine. L-Arginine + H2O <=> L-Ornithine + Urea (R00551, EC 3.5.3.1). Catalysed by arginase: KYT88_05900.
* Urea <=> Urea-1-carboxylate. ATP + Urea + HCO3- <=> ADP + Orthophosphate + Urea-1-carboxylate (R00774, EC 6.3.4.6). Catalysed by urea/guanidine carboxylase: uca (KYT88_00235).
* Urea-1-carboxylate <=> CO2. Urea-1-carboxylate + H2O <=> 2 CO2 + 2 Ammonia (R00005, EC 3.5.1.54). Catalysed by allophanate hydrolase: atzF (KYT88_14770).
* D-Glucose 1-phosphate <=> alpha-D-Glucose 6-phosphate (R00959, EC 5.4.2.2). Catalysed by phosphoglucomutase: pgm (KYT88_02450).
* alpha-D-Glucose 6-phosphate <=> beta-D-Glucose 6-phosphate (R02739, EC 5.3.1.9). Catalysed by glucose-6-phosphate isomerase: KYT88_09030.
* beta-D-Glucose 6-phosphate <=> D-Glucono-1,5-lactone 6-phosphate. beta-D-Glucose 6-phosphate + NADP+ <=> D-Glucono-1,5-lactone 6-phosphate + NADPH + H+ (R02736, EC 1.1.1.363, 1.1.1.49). Catalysed by glucose-6-phosphate 1-dehydrogenase: KYT88_05570, KYT88_07885, zwf (KYT88_09035).
* D-Glucono-1,5-lactone 6-phosphate <=> 6-Phospho-D-gluconate. D-Glucono-1,5-lactone 6-phosphate + H2O <=> 6-Phospho-D-gluconate (R02035, EC 3.1.1.31). Catalysed by 6-phosphogluconolactonase: pgl (KYT88_09045).
* 6-Phospho-D-gluconate <=> D-Ribulose 5-phosphate. 6-Phospho-D-gluconate + NADP+ <=> D-Ribulose 5-phosphate + CO2 + NADPH + H+ (R01528, EC 1.1.1.44). Catalysed by 6-phosphogluconate dehydrogenase: gnd (KYT88_00015), gndA (KYT88_11825).
* 6-Phospho-D-gluconate <=> D-Ribulose 5-phosphate. 6-Phospho-D-gluconate + NAD+ <=> D-Ribulose 5-phosphate + CO2 + NADH + H+ (R10221, EC 1.1.1.343). Catalysed by 6-phosphogluconate dehydrogenase: gnd, gndA.
* beta-D-Glucose 6-phosphate <=> D-Glucono-1,5-lactone 6-phosphate. beta-D-Glucose 6-phosphate + NAD+ <=> D-Glucono-1,5-lactone 6-phosphate + NADH + H+ (R10907, EC 1.1.1.363). Catalysed by glucose-6-phosphate 1-dehydrogenase: KYT88_05570, KYT88_07885, zwf.
* alpha-D-Glucose 6-phosphate <=> beta-D-Fructose 6-phosphate (R02740, EC 5.3.1.9). Catalysed by glucose-6-phosphate isomerase: KYT88_09030.
* alpha-D-Glucose 6-phosphate <=> D-Fructose 6-phosphate (R13199, EC 5.3.1.9). Catalysed by glucose-6-phosphate isomerase: KYT88_09030.
* D-Glucose 1-phosphate <=> D-Glucose 6-phosphate (R08639, EC 5.4.2.2). Catalysed by phosphoglucomutase: pgm.
* D-Glucose 6-phosphate <=> D-Fructose 6-phosphate (R00771, EC 5.3.1.9). Catalysed by glucose-6-phosphate isomerase: KYT88_09030.
* myo-Inositol <=> 2,4,6/3,5-Pentahydroxycyclohexanone. myo-Inositol + NAD+ <=> 2,4,6/3,5-Pentahydroxycyclohexanone + NADH + H+ (R01183, EC 1.1.1.18). Catalysed by myo-inositol 2-dehydrogenase / D-chiro-inositol 1-dehydrogenase: iolG (KYT88_03945).
* Starch <=> D-Glucose 1-phosphate. Starch + Orthophosphate <=> Amylose + D-Glucose 1-phosphate (R02111, EC 2.4.1.1). Catalysed by glycogen phosphorylase: glgP (KYT88_07250).
* Starch <=> Maltose + Dextrin. Starch <=> Dextrin + Maltose (R02112, EC 3.2.1.1). Catalysed by maltose alpha-D-glucosyltransferase / alpha-amylase: treS (KYT88_08920).
* Maltodextrin <=> Maltose. Maltodextrin + H2O <=> Maltose (R11262, EC 3.2.1.1). Catalysed by maltose alpha-D-glucosyltransferase / alpha-amylase: treS.
* O-Succinyl-L-homoserine <=> Succinate + L-Cystathionine. O-Succinyl-L-homoserine + L-Cysteine <=> L-Cystathionine + Succinate (R03260, EC 2.5.1.48). Catalysed by cystathionine gamma-synthase: KYT88_04480.
* Succinate <=> Succinyl-CoA. ATP + Succinate + CoA <=> ADP + Orthophosphate + Succinyl-CoA (R00405, EC 6.2.1.5). Catalysed by succinyl-CoA synthetase alpha subunit: sucD (KYT88_13250); succinyl-CoA synthetase beta subunit: sucC (KYT88_13255).
* Succinate <=> Fumarate. Quinone + Succinate <=> Hydroquinone + Fumarate (R02164, EC 1.3.5.1). Catalysed by succinate dehydrogenase flavoprotein subunit: sdhA (KYT88_05045); succinate dehydrogenase cytochrome b subunit: sdhC (KYT88_05055).
* L-Threonine <=> 2-Oxobutanoate. L-Threonine <=> 2-Oxobutanoate + Ammonia (R00996, EC 4.3.1.19). Catalysed by threonine dehydratase: ilvA.
* Aminofructose 6-phosphate <=> Iminoerythrose 4-phosphate. Aminofructose 6-phosphate + D-Ribose 5-phosphate <=> Iminoerythrose 4-phosphate + Sedoheptulose 7-phosphate (R06590, EC 2.2.1.1). Catalysed by transketolase: tkt.
* AMP <=> ADP. ATP + AMP <=> 2 ADP (R00127, EC 2.7.4.3). Catalysed by adenylate kinase: KYT88_13500.
* IMP <=> 1-(5'-Phosphoribosyl)-5-formamido-4-imidazolecarboxamide. IMP + H2O <=> 1-(5'-Phosphoribosyl)-5-formamido-4-imidazolecarboxamide (R01127, EC 3.5.4.10). Catalysed by phosphoribosylaminoimidazolecarboxamide formyltransferase / IMP cyclohydrolase: KYT88_10905, purH (KYT88_13235).
* IMP <=> Xanthosine 5'-phosphate. IMP + NAD+ + H2O <=> Xanthosine 5'-phosphate + NADH + H+ (R01130, EC 1.1.1.205). Catalysed by IMP dehydrogenase: KYT88_13310, guaB (KYT88_13320).
* Xanthosine 5'-phosphate <=> Xanthine. Xanthosine 5'-phosphate + Diphosphate <=> Xanthine + 5-Phospho-alpha-D-ribose 1-diphosphate (R02142, EC 2.4.2.8). Catalysed by hypoxanthine phosphoribosyltransferase: hpt (KYT88_04335).
* 5-Phosphoribosylamine <=> 5-Phospho-alpha-D-ribose 1-diphosphate. 5-Phosphoribosylamine + Diphosphate + L-Glutamate <=> L-Glutamine + 5-Phospho-alpha-D-ribose 1-diphosphate + H2O (R01072, EC 2.4.2.14). Catalysed by amidophosphoribosyltransferase: purF (KYT88_03755).
* alpha-D-Glucose <=> beta-D-Glucose (R01602, EC 5.1.3.3). Catalysed by aldose 1-epimerase: KYT88_13085.
* 5-Phosphoribosylamine <=> 5'-Phosphoribosylglycinamide. ATP + 5-Phosphoribosylamine + Glycine <=> ADP + Orthophosphate + 5'-Phosphoribosylglycinamide (R04144, EC 6.3.4.13). Catalysed by phosphoribosylamine---glycine ligase: purD (KYT88_03740).
* 5'-Phosphoribosylglycinamide <=> 5'-Phosphoribosyl-N-formylglycinamide. 10-Formyltetrahydrofolate + 5'-Phosphoribosylglycinamide <=> Tetrahydrofolate + 5'-Phosphoribosyl-N-formylglycinamide (R04325, EC 2.1.2.2). Catalysed by phosphoribosylglycinamide formyltransferase 1: purN (KYT88_13240).
* 5'-Phosphoribosyl-N-formylglycinamide <=> 2-(Formamido)-N1-(5'-phosphoribosyl)acetamidine. ATP + 5'-Phosphoribosyl-N-formylglycinamide + L-Glutamine + H2O <=> ADP + Orthophosphate + 2-(Formamido)-N1-(5'-phosphoribosyl)acetamidine + L-Glutamate (R04463, EC 6.3.5.3). Catalysed by phosphoribosylformylglycinamidine synthase subunit PurS: purS (KYT88_03600); phosphoribosylformylglycinamidine synthase subunit PurQ / glutaminase: purQ; phosphoribosylformylglycinamidine synthase subunit PurL: purL (KYT88_03590).
* 2-(Formamido)-N1-(5'-phosphoribosyl)acetamidine <=> Aminoimidazole ribotide. ATP + 2-(Formamido)-N1-(5'-phosphoribosyl)acetamidine <=> ADP + Orthophosphate + Aminoimidazole ribotide (R04208, EC 6.3.3.1). Catalysed by phosphoribosylformylglycinamidine cyclo-ligase: purM (KYT88_03760).
* 5-Carboxyamino-1-(5-phospho-D-ribosyl)imidazole <=> 1-(5-Phospho-D-ribosyl)-5-amino-4-imidazolecarboxylate (R07405, EC 5.4.99.18). Catalysed by 5-(carboxyamino)imidazole ribonucleotide mutase: purE (KYT88_05215).
* 1-(5-Phospho-D-ribosyl)-5-amino-4-imidazolecarboxylate <=> 1-(5'-Phosphoribosyl)-5-amino-4-(N-succinocarboxamide)-imidazole. ATP + 1-(5-Phospho-D-ribosyl)-5-amino-4-imidazolecarboxylate + L-Aspartate <=> ADP + Orthophosphate + 1-(5'-Phosphoribosyl)-5-amino-4-(N-succinocarboxamide)-imidazole (R04591, EC 6.3.2.6). Catalysed by phosphoribosylaminoimidazole-succinocarboxamide synthase: KYT88_03735.
* 1-(5'-Phosphoribosyl)-5-amino-4-(N-succinocarboxamide)-imidazole <=> 1-(5'-Phosphoribosyl)-5-amino-4-imidazolecarboxamide. 1-(5'-Phosphoribosyl)-5-amino-4-(N-succinocarboxamide)-imidazole <=> Fumarate + 1-(5'-Phosphoribosyl)-5-amino-4-imidazolecarboxamide (R04559, EC 4.3.2.2). Catalysed by adenylosuccinate lyase: purB (KYT88_15475).
* 1-(5'-Phosphoribosyl)-5-amino-4-imidazolecarboxamide <=> 1-(5'-Phosphoribosyl)-5-formamido-4-imidazolecarboxamide. 10-Formyltetrahydrofolate + 1-(5'-Phosphoribosyl)-5-amino-4-imidazolecarboxamide <=> Tetrahydrofolate + 1-(5'-Phosphoribosyl)-5-formamido-4-imidazolecarboxamide (R04560, EC 2.1.2.3). Catalysed by phosphoribosylaminoimidazolecarboxamide formyltransferase / IMP cyclohydrolase: KYT88_10905, purH.
* 2-Octaprenyl-6-methoxy-1,4-benzoquinone <=> 2-Octaprenyl-3-methyl-6-methoxy-1,4-benzoquinone. 2-Octaprenyl-6-methoxy-1,4-benzoquinone + S-Adenosyl-L-methionine <=> 2-Octaprenyl-3-methyl-6-methoxy-1,4-benzoquinone + S-Adenosyl-L-homocysteine (R04990). Catalysed by demethylmenaquinone methyltransferase / 2-methoxy-6-polyprenyl-1,4-benzoquinol methylase: ubiE.
* dTDP-6-deoxy-beta-L-talose <=> dTDP-L-rhamnose (R10279, EC 5.1.3.25). Catalysed by dTDP-L-rhamnose 4-epimerase: KYT88_11980.
* UDP-glucose <=> D-Glucose 1-phosphate. UTP + D-Glucose 1-phosphate <=> Diphosphate + UDP-glucose (R00289, EC 2.7.7.9). Catalysed by UTP--glucose-1-phosphate uridylyltransferase: galU (KYT88_12635).
* alpha,alpha'-Trehalose 6-phosphate <=> alpha,alpha-Trehalose. alpha,alpha'-Trehalose 6-phosphate + H2O <=> alpha,alpha-Trehalose + Orthophosphate (R02778, EC 3.1.3.12). Catalysed by trehalose 6-phosphate phosphatase: otsB (KYT88_05635).
* (S)-3-Methyl-2-oxopentanoic acid + Enzyme N6-(lipoyl)lysine <=> [Dihydrolipoyllysine-residue (2-methylpropanoyl)transferase] S-(2-methylbutanoyl)dihydrolipoyllysine + CO2 (R04225, EC 1.2.4.4). Catalysed by 2-oxoisovalerate dehydrogenase E1 component subunit beta: KYT88_15440.
* Enzyme N6-(dihydrolipoyl)lysine + NAD+ <=> Enzyme N6-(lipoyl)lysine + NADH + H+ (R07618, EC 1.8.1.4). Catalysed by dihydrolipoyl dehydrogenase: lpdA.

Modules complete in this genome
* Valine/isoleucine biosynthesis, pyruvate => valine / 2-oxobutanoate => isoleucine (M00019)
* Cysteine biosynthesis, serine => cysteine (M00021)
* Histidine biosynthesis, PRPP => histidine (M00026)
* Pantothenate biosynthesis, valine/L-aspartate => pantothenate (M00119)
* C5 isoprenoid biosynthesis, non-mevalonate pathway (M00096)
* Leucine biosynthesis, 2-oxoisovalerate => 2-oxoisocaproate (M00432)
* dTDP-L-Rha biosynthesis, Glc-1P => dTDP-L-Rha (M00793)
* Ornithine-ammonia cycle (M00978)
